MetaCyc:L-citrulline biosynthesis in an organism or community that the file does not name
Subsystem of Model Exported from COBRA Toolbox (emilpaulitz/PCM), a genome-scale metabolic model of an organism or community that the file does not name. It holds 4 reactions and 5 genes.

reaction | equation | compartment | EC | gene rule | PMID
R01398: Carbamoyl-phosphate:L-ornithine carbamoyltransferase | L-Ornithine + Carbamoyl phosphate ⇌ Orthophosphate + L-Citrulline | chloroplast | 2.1.3.3 | AXG93_2852s1150 | -
R00256: L-glutamine amidohydrolase | H2O, water + Glutamine → Ammonia + Glutamate | chloroplast | 1.4.7.1, 2.6.1.85, 6.3.4.2, 6.3.5.5 | AXG93_1200s1710 or AXG93_1587s1090 or AXG93_3217s1470 or AXG93_3846s1130 | -
R00667: L-ornithine:2-oxo-acid aminotransferase | alpha-Ketoglutarate, 2-Oxoglutarate + L-Ornithine + H+, proton ⇌ Glutamate + L-glutamic | chloroplast | 2.6.1.13 | - | -
R03314: (spontaneous) | L-glutamic ⇌ H2O, water + H+, proton + (S)-1-pyrroline-5-carboxylate | chloroplast | - | - | -

Genes: AXG93_1200s1710, AXG93_1587s1090, AXG93_3217s1470, AXG93_3846s1130, AXG93_2852s1150